761_or_mb1_mdr_rdr_dp_mb2_lib_bz_fix (JorgeAEP/JorgeEspejel_MasterThesis): Folate Metabolism
Organism: an organism or community that the file does not name
13 reactions and 18 genes.
The model file names no subsystems; reactions are grouped by the subsystem or pathway that their identifiers have in BiGG, VMH, KEGG or MetaCyc, so a group may be only a fragment of its pathway.

reaction | equation | compartment | EC | gene rule | PMID
Alkaline phosphatase  Dihydroneopterin | 2-Amino-4-hydroxy-6-(erythro-1,2,3-trihydroxypropyl)dihydropteridine triphosphate + 3 H2O -> Dihydroneopterin + 2 H+ + 3 Phosphate | cytosol | 3.1.3.1 | CMKDEE_00222 | -
Folate reductase | Folate + Nicotinamide adenine dinucleotide phosphate - reduced + H+ -> 7,8-Dihydrofolate + Nicotinamide adenine dinucleotide phosphate | cytosol | 1.5.1.3 | CMKDEE_00775 | -
Glycolaldehyde dehydrogenase | Glycolaldehyde + H2O + Nicotinamide adenine dinucleotide -> Glycolate + 2 H+ + Nicotinamide adenine dinucleotide - reduced | cytosol | 1.2.1.21 | CMKDEE_00686 or CMKDEE_01534 or CMKDEE_01573 or CMKDEE_02003 or CMKDEE_02575 | -
2-amino-4-hydroxy-6-hydroxymethyldihydropteridine diphosphokinase | 2 Amino 4 hydroxy 6 hydroxymethyl 7 8 dihydropteridine + ATP -> 2 Amino 4 hydroxy 6 hydroxymethyl 7 8 dihydropteridine diphosphate + AMP + H+ | cytosol | - | CMKDEE_00276 | -
Dihydropteroate synthase | 2 Amino 4 hydroxy 6 hydroxymethyl 7 8 dihydropteridine diphosphate + 4-Aminobenzoate -> Dihydropteroate + Diphosphate | cytosol | 2.5.1.15 | CMKDEE_02916 | -
5 formethyltetrahydrofolate cyclo ligase | 5-Formyltetrahydrofolate + ATP -> ADP + 5,10-Methenyltetrahydrofolate + Phosphate | cytosol | 6.3.3.2 | CMKDEE_04753 | -
Methenyltetrahydrofolate cyclohydrolase | H2O + 5,10-Methenyltetrahydrofolate <-> 10-Formyltetrahydrofolate + H+ | cytosol | 1.5.1.15, 3.5.4.9 | CMKDEE_00810 | -
Formyltetrahydrofolate deformylase | 10-Formyltetrahydrofolate + H2O -> Formate + H+ + 5,6,7,8-Tetrahydrofolate | cytosol | 3.5.1.10 | CMKDEE_01234 | -
Glycine Cleavage System | Glycine + Nicotinamide adenine dinucleotide + 5,6,7,8-Tetrahydrofolate -> CO2 + 5,10-Methylenetetrahydrofolate + Nicotinamide adenine dinucleotide - reduced + Ammonium | cytosol | 1.4.4.2, 1.8.1.4, 2.1.2.10 | CMKDEE_00831 or CMKDEE_02323 or (CMKDEE_00831 and CMKDEE_01758) or (CMKDEE_01758 and CMKDEE_02323) | -
Methylenetetrahydrofolate dehydrogenase (NADP) | 5,10-Methylenetetrahydrofolate + Nicotinamide adenine dinucleotide phosphate <-> 5,10-Methenyltetrahydrofolate + Nicotinamide adenine dinucleotide phosphate - reduced | cytosol | 1.5.1.5 | CMKDEE_00810 | -
Tetrahydrofolate aminomethyltransferase | H2O + 5,10-Methenyltetrahydrofolate -> 5-Formyltetrahydrofolate + H+ | cytosol | 2.1.2.10 | CMKDEE_00703 | -
Methylenetetrahydrofolate dehydrogenase  NAD | 5,10-Methylenetetrahydrofolate + Nicotinamide adenine dinucleotide -> 5,10-Methenyltetrahydrofolate + Nicotinamide adenine dinucleotide - reduced | cytosol | 1.5.1.15 | CMKDEE_03873 | -
5,10-methylenetetrahydrofolate reductase (NADH) | 2 H+ + 5,10-Methylenetetrahydrofolate + Nicotinamide adenine dinucleotide - reduced -> 5-Methyltetrahydrofolate + Nicotinamide adenine dinucleotide | cytosol | 1.5.1.20 | CMKDEE_04752 | -

Genes: CMKDEE_00222, CMKDEE_02916, CMKDEE_00775, CMKDEE_04753, CMKDEE_01234, CMKDEE_00686, CMKDEE_01534, CMKDEE_01573, CMKDEE_02003, CMKDEE_02575, CMKDEE_00831, CMKDEE_02323, CMKDEE_01758, CMKDEE_00276, CMKDEE_00810, CMKDEE_03873, CMKDEE_04752, CMKDEE_00703